One subsystem of Lactobacillus plantarum strain RI-509 (Tjmoutinho/Lactobacillus), a genome-scale metabolic model of Lactiplantibacillus plantarum: 13 reactions and 21 genes.
The model file names no subsystems; reactions are grouped by the subsystem or pathway that their identifiers have in BiGG, VMH, KEGG or MetaCyc, so a group may be only a fragment of its pathway.

1. ATP:D-ribose 5-phosphotransferase, EC 2.7.1.15
   ATP + D-Ribose <-> ADP + H+ + ribose-5-phosphate  (cytosol)
   Genes: 1590_._380_._peg_._1857 or 1590_._380_._peg_._2892

2. ATP:D-ribose-5-phosphate diphosphotransferase, EC 2.7.6.1
   ATP + ribose-5-phosphate <-> AMP + H+ + PRPP  (cytosol)
   Genes: 1590_._380_._peg_._242 or 1590_._380_._peg_._978

3. Sedoheptulose-7-phosphate:D-glyceraldehyde-3-phosphate glycolaldehyde transferase, EC 2.2.1.1
   Glyceraldehyde3-phosphate + Sedoheptulose7-phosphate <-> ribose-5-phosphate + D-Xylulose5-phosphate  (cytosol)
   Genes: 1590_._380_._peg_._1994 or 1590_._380_._peg_._2835

4. D-Ribose 1,5-phosphomutase, EC 5.4.2.2, 5.4.2.7
   Ribose 1-phosphate <-> ribose-5-phosphate  (cytosol)
   Genes: 1590_._380_._peg_._2946 or 1590_._380_._peg_._2975

5. D-Ribulose-5-phosphate 3-epimerase, EC 5.1.3.1
   D-Ribulose5-phosphate <-> D-Xylulose5-phosphate  (cytosol)
   Genes: (1590_._380_._peg_._1592 or 1590_._380_._peg_._2837) or 1590_._380_._peg_._780

6. D-Xylulose 5-phosphate D-glyceraldehyde-3-phosphate-lyase (adding phosphate; acetyl-phosphate-forming), EC 4.1.2.22, 4.1.2.9
   Phosphate + D-Xylulose5-phosphate -> H2O + Glyceraldehyde3-phosphate + Acetylphosphate  (cytosol)
   Genes: 1590_._380_._peg_._1402 or 1590_._380_._peg_._2848

7. sedoheptulose-7-phosphate:D-glyceraldehyde-3-phosphate glyceronetransferase, EC 2.2.1.2
   Glyceraldehyde3-phosphate + Sedoheptulose7-phosphate <-> D-fructose-6-phosphate + D-Erythrose4-phosphate  (cytosol)
   Genes: 1590_._380_._peg_._2770 or 1590_._380_._peg_._2836

8. ATP:2-dehydro-3-deoxy-D-gluconate 6-phosphotransferase, EC 2.7.1.178, 2.7.1.45
   ATP + 2-keto-3-deoxygluconate <-> ADP + H+ + 2-Keto-3-deoxy-6-phosphogluconate  (cytosol)
   Genes: 1590_._380_._peg_._825

9. Deoxyribokinase, EC 2.7.1.15
   ADP + H+ + deoxyribose-5-phosphate <-> ATP + Thyminose  (cytosol)
   Genes: 1590_._380_._peg_._1857 or 1590_._380_._peg_._2892

10. ATP:D-Gluconate 6-phosphotransferase, EC 2.7.1.12
   ATP + GLCN <-> ADP + H+ + 6-Phospho-D-gluconate  (cytosol)
   Genes: 1590_._380_._peg_._2393 or 1590_._380_._peg_._2393

11. 6-Phospho-D-gluconate:NADP+ 2-oxidoreductase (decarboxylating), EC 1.1.1.351, 1.1.1.44
   NADP + 6-Phospho-D-gluconate -> NADPH + CO2 + D-Ribulose5-phosphate  (cytosol)
   Genes: 1590_._380_._peg_._2392 or 1590_._380_._peg_._2598

12. beta-D-Glucose-6-phosphate:NADP+ 1-oxoreductase, EC 1.1.1.49
   NADP + beta-D-Glucose 6-phosphate <-> NADPH + H+ + 6-phospho-D-glucono-1-5-lactone  (cytosol)
   Genes: 1590_._380_._peg_._1383

13. 6-Phospho-D-glucono-1,5-lactone lactonohydrolase, EC 3.1.1.31
   H2O + 6-phospho-D-glucono-1-5-lactone -> H+ + 6-Phospho-D-gluconate  (cytosol)
   Genes: 1590_._380_._peg_._1027

Subsystem: Pentose phosphate pathway